filtered-Reactions.tbl (DriesClose/Validation-PaRMMoSaHN): PWY3O-1743
Organism: an organism or community that the file does not name
3 reactions and 2 genes.

reaction | equation | compartment | EC | gene rule | PMID
rxn00975_c0: ATP:D-mannose 6-phosphotransferase | ATP + D-Mannose => H+ + ADP + D-mannose-6-phosphate | cytosol | 2.7.1.7 | MAHDIM_11645 | -
rxn00559_c0: D-mannose-6-phosphate aldose-ketose-isomerase | D-mannose-6-phosphate <=> D-fructose-6-phosphate | cytosol | 5.3.1.8 | MAHDIM_04595 | -
rxn15270_c0: D-mannose-6-phosphate aldose-ketose-isomerase | D-mannose-6-phosphate <=> 6-O-phosphonato-beta-D-fructofuranose | cytosol | 5.3.1.8 | MAHDIM_04595 | -

Genes: MAHDIM_04595, MAHDIM_11645